GCF_022693575.1 (pascalaldo/bigg_models_data): Glycine and Serine Metabolism
Organism: an organism or community that the file does not name
10 reactions and 16 genes.
The model file names no subsystems; reactions are grouped by the subsystem or pathway that their identifiers have in BiGG, VMH, KEGG or MetaCyc, so a group may be only a fragment of its pathway.

1. Alanine glyoxylate aminotransferase  irreversible, EC 2.6.1.44
   L-Alanine + Glyoxylate ⇌ Glycine + Pyruvate  (cytosol)
   Genes: CLOINNGCF_022693575_05780

2. Glycine hydroxymethyltransferase, reversible, EC 2.1.2.1
   L-Serine + 5,6,7,8-Tetrahydrofolate ⇌ Glycine + H2O + 5,10-Methylenetetrahydrofolate  (cytosol)
   Genes: CLOINNGCF_022693575_02130

3. D-serine dehydrogenase
   NADP+ + D-Serine ⇌ 2-Aminomalonate semialdehyde + H+ + NADPH  (cytosol)
   Genes: CLOINNGCF_022693575_07715

4. L-serine dehydrogenase, EC 1.1.1.276
   NADP+ + L-Serine ⇌ 2-Aminomalonate semialdehyde + H+ + NADPH  (cytosol)
   Genes: CLOINNGCF_022693575_07715

5. Glycerate kinase, EC 2.7.1.165, 2.7.1.31
   ATP + (R)-Glycerate → D-Glycerate 2-phosphate + ADP + H+  (cytosol)
   Genes: CLOINNGCF_022693575_03845

6. Homoserine dehydrogenase  NADH   irreversible, EC 1.1.1.3
   L-Aspartate 4-semialdehyde + H+ + NADH → L-Homoserine + NAD+  (cytosol)
   Genes: CLOINNGCF_022693575_19210

7. Phosphoglycerate dehydrogenase, EC 1.1.1.95
   3-Phospho-D-glycerate + NAD+ → 3-Phosphohydroxypyruvate + H+ + NADH  (cytosol)
   Genes: CLOINNGCF_022693575_03285 or CLOINNGCF_022693575_07400 or CLOINNGCF_022693575_08975 or CLOINNGCF_022693575_12000 or CLOINNGCF_022693575_15550 or (CLOINNGCF_022693575_07400 and CLOINNGCF_022693575_09590)

8. Phosphoserine transaminase, EC 2.6.1.52
   3-Phosphohydroxypyruvate + L-Glutamate → 2-Oxoglutarate + O-Phospho-L-serine  (cytosol)
   Genes: CLOINNGCF_022693575_15555

9. Phosphoserine phosphatase (L-serine), EC 3.1.3.3
   H2O + O-Phospho-L-serine → Phosphate + L-Serine  (cytosol)
   Genes: CLOINNGCF_022693575_06430

10. L-serine deaminase, EC 4.3.1.15, 4.3.1.17, 4.3.1.19
   L-Serine → Ammonium + Pyruvate  (cytosol)
   Genes: CLOINNGCF_022693575_00705 or CLOINNGCF_022693575_05930 or CLOINNGCF_022693575_08640